Triacylglycerol Degradation TG(18:3(6Z,9Z,12Z)/18:0/20:0) (SMP0013207, PW014071)

Organism: Arabidopsis thaliana
Category: Metabolite Pathway / Metabolic

Summary:
In higher plants, the primary seed storage reserve is triacylglycerol rather than carbohydrates. Thus, triacylglycerol degradation is an important pathway from which plants obtain energy for growth. First, triacylglycerol lipase, an enzyme localized to the oil body (storage vacuole) membrane, catalyzes the conversion of a triglyceride into a 1,2-diglyceride. Second, the predicted enzyme diglyceride lipase (coloured orange in the image) is theorized to catalyze the conversion of a 1,2-diglyceride iinto a 2-acylglycerol. Third, a 2-acylglycerol is spontaneously converted into a 1-monoglyceride. Fourth, acylhydrolase catalyzes the conversion of a 1-monoglyceride into glycerol. Fifth, glycerol kinase catalyzes the conversion of glycerol into glycerol 3-phosphate. Sixth, glycerol-3-phosphate dehydrogenase (coloured dark green in the image), localized to the mitochondrial inner membrane, catalyzes the conversion of glycerol 3-phosphate into glycerone phosphate.

Reactions:
1. Water + TG(18:3(6Z,9Z,12Z)/18:0/20:0) => Arachidic acid + Hydrogen Ion + DG(18:3(6Z,9Z,12Z)/18:0/0:0); catalyst: triacylglycerol lipase (SDP1); EC 3.1.1.3
2. Water + DG(18:3(6Z,9Z,12Z)/18:0/0:0) => Gamma-Linolenic acid + Hydrogen Ion + MG(0:0/18:0/0:0); catalyst: diglyceride lipase (?); EC 3.1.1.34/3.1.1.79
3. MG(0:0/18:0/0:0) => MG(18:0/0:0/0:0); spontaneous
4. Water + MG(18:0/0:0/0:0) => Glycerol + Stearic acid + Hydrogen Ion; catalyst: acylhydrolase (DSEL); EC 3.1.1.23
5. Glycerol + Adenosine triphosphate <=> Adenosine diphosphate + Hydrogen Ion + Glycerol 3-phosphate; catalyst: glycerol kinase (NHO1); EC 2.7.1.30
6. Transport: Glycerol 3-phosphate [Cytosol] => Glycerol 3-phosphate [Mitochondrial Inner Membrane]; transporter: glycerol 3-phosphate transporter (?)
7. Glycerol 3-phosphate + an electron-transfer quinone => Glycerone phosphate + electron-transfer quinol; catalyst: glycerol-3-phosphate dehydrogenase (SDP6); EC 1.1.5.3

Linked pathways:
diacylglycerol and triacylglycerol biosynthesis via TG(18:3(6Z,9Z,12Z)/18:0/20:0)

Proteins:
glycerol kinase (NHO1, Q9M8L4); acylhydrolase (DSEL, O49523); glycerol 3-phosphate transporter (?, Z0Z000); glycerol-3-phosphate dehydrogenase (SDP6, Q9SS48); diglyceride lipase (?, Z0Z000); triacylglycerol lipase (SDP1, Q9LZA6)

Metabolites:
Adenosine diphosphate; Adenosine triphosphate; Arachidic acid; DG(18:3(6Z,9Z,12Z)/18:0/0:0); Gamma-Linolenic acid; Glycerol; Glycerol 3-phosphate; Glycerone phosphate; Hydrogen Ion; MG(0:0/18:0/0:0); MG(18:0/0:0/0:0); Stearic acid; TG(18:3(6Z,9Z,12Z)/18:0/20:0); Water; an electron-transfer quinone; electron-transfer quinol

References:
PMID 22303259, PMID 21477884, PMID 14756771, PMID 12586344, PMID 11130712, PMID 27862469, PMID 11130713